Carbon metabolism - Bacillus pacificus
KEGG pathway bpac01200
Organism: Bacillus pacificus (Prokaryotes > Bacteria > Bacilli > Bacillus)
Derived from the reference map by orthology, which does not show that the pathway is active here.
Only part of this genome's gene assignments is listed here.
Class: Pathway map

## Pentose phosphate pathway (Pentose phosphate cycle) (module M00004, complete in this genome)
(1) beta-D-Glucose 6-phosphate => D-Glucono-1,5-lactone 6-phosphate. beta-D-Glucose 6-phosphate + NADP+ <=> D-Glucono-1,5-lactone 6-phosphate + NADPH + H+ (R02736, EC 1.1.1.363, 1.1.1.49). Catalysed by glucose-6-phosphate 1-dehydrogenase: zwf (LMD38_10080). Alternatively: beta-D-Glucose 6-phosphate + NAD+ <=> D-Glucono-1,5-lactone 6-phosphate + NADH + H+ (R10907, EC 1.1.1.363). Catalysed by glucose-6-phosphate 1-dehydrogenase: zwf.
(2) D-Glucono-1,5-lactone 6-phosphate => 6-Phospho-D-gluconate. D-Glucono-1,5-lactone 6-phosphate + H2O <=> 6-Phospho-D-gluconate (R02035, EC 3.1.1.31). Catalysed by 6-phosphogluconolactonase: LMD38_10110.
(3) 6-Phospho-D-gluconate => D-Ribulose 5-phosphate. 6-Phospho-D-gluconate + NADP+ <=> D-Ribulose 5-phosphate + CO2 + NADPH + H+ (R01528, EC 1.1.1.44). Catalysed by 6-phosphogluconate dehydrogenase: gnd (LMD38_10090), gnd (LMD38_15385). Alternatively: 6-Phospho-D-gluconate + NAD+ <=> D-Ribulose 5-phosphate + CO2 + NADH + H+ (R10221, EC 1.1.1.343). Catalysed by 6-phosphogluconate dehydrogenase: gnd.
(4) D-Ribulose 5-phosphate <=> D-Xylulose 5-phosphate (R01529, EC 5.1.3.1). Catalysed by ribulose-phosphate 3-epimerase: rpe (LMD38_07825).
(5) From the product of step 3: D-Ribulose 5-phosphate <=> D-Ribose 5-phosphate. D-Ribose 5-phosphate <=> D-Ribulose 5-phosphate (R01056, EC 5.3.1.6). Catalysed by ribose 5-phosphate isomerase A: rpiA (LMD38_13105); ribose 5-phosphate isomerase B: rpiB (LMD38_00240).
(6) D-Ribose 5-phosphate + D-Xylulose 5-phosphate <=> Sedoheptulose 7-phosphate + D-Glyceraldehyde 3-phosphate. Sedoheptulose 7-phosphate + D-Glyceraldehyde 3-phosphate <=> D-Ribose 5-phosphate + D-Xylulose 5-phosphate (R01641, EC 2.2.1.1). Catalysed by transketolase: tkt (LMD38_08670), tkt (LMD38_10085).
(7) Sedoheptulose 7-phosphate + D-Glyceraldehyde 3-phosphate <=> D-Erythrose 4-phosphate + D-Fructose 6-phosphate (R08575, EC 2.2.1.2). Catalysed by transaldolase: fsa (LMD38_10095), fsa (LMD38_22705).
(8) D-Erythrose 4-phosphate + D-Xylulose 5-phosphate <=> D-Fructose 6-phosphate + D-Glyceraldehyde 3-phosphate. D-Fructose 6-phosphate + D-Glyceraldehyde 3-phosphate <=> D-Erythrose 4-phosphate + D-Xylulose 5-phosphate (R01067, EC 2.2.1.1). Catalysed by transketolase: tkt.
(9) D-Fructose 6-phosphate <=> alpha-D-Glucose 6-phosphate. alpha-D-Glucose 6-phosphate <=> D-Fructose 6-phosphate (R13199, EC 5.3.1.9). Catalysed by glucose-6-phosphate isomerase: LMD38_02350.
(10) alpha-D-Glucose 6-phosphate <=> beta-D-Glucose 6-phosphate (R02739, EC 5.3.1.9). Catalysed by glucose-6-phosphate isomerase: LMD38_02350.

## Glycolysis (Embden-Meyerhof pathway), glucose => pyruvate (module M00001, complete in this genome)
(1) alpha-D-Glucose => alpha-D-Glucose 6-phosphate. ATP + alpha-D-Glucose <=> ADP + alpha-D-Glucose 6-phosphate (R01786, EC 2.7.1.2). Catalysed by glucokinase: glcK (LMD38_05665), LMD38_16575, LMD38_17485.
(2) alpha-D-Glucose 6-phosphate <=> D-Fructose 6-phosphate. Reaction R13199 (LMD38_02350), as in step 9 of module M00004.
(3) D-Fructose 6-phosphate => D-Fructose 1,6-bisphosphate. ATP + D-Fructose 6-phosphate <=> ADP + D-Fructose 1,6-bisphosphate (R00756, EC 2.7.1.11). Catalysed by 6-phosphofructokinase 1: pfkA (LMD38_03930).
(4) D-Fructose 1,6-bisphosphate <=> Glycerone phosphate + D-Glyceraldehyde 3-phosphate (R01068, EC 4.1.2.13). Catalysed by fructose-bisphosphate aldolase, class II: LMD38_00145.
(5) Glycerone phosphate <=> D-Glyceraldehyde 3-phosphate. D-Glyceraldehyde 3-phosphate <=> Glycerone phosphate (R01015, EC 5.3.1.1). Catalysed by triosephosphate isomerase (TIM): tpiA (LMD38_01315).
(6) D-Glyceraldehyde 3-phosphate <=> 3-Phospho-D-glyceroyl phosphate. D-Glyceraldehyde 3-phosphate + Orthophosphate + NAD+ <=> 3-Phospho-D-glyceroyl phosphate + NADH + H+ (R01061, EC 1.2.1.12, 1.2.1.59). Catalysed by glyceraldehyde 3-phosphate dehydrogenase (phosphorylating): gap (LMD38_01305); glyceraldehyde-3-phosphate dehydrogenase (NAD(P)+) (phosphorylating): LMD38_04010. Alternatively: D-Glyceraldehyde 3-phosphate + Orthophosphate + NADP+ <=> 3-Phospho-D-glyceroyl phosphate + NADPH + H+ (R01063, EC 1.2.1.59). Catalysed by glyceraldehyde-3-phosphate dehydrogenase (NAD(P)+) (phosphorylating): LMD38_04010.
(7) 3-Phospho-D-glyceroyl phosphate <=> 3-Phospho-D-glycerate. ATP + 3-Phospho-D-glycerate <=> ADP + 3-Phospho-D-glyceroyl phosphate (R01512, EC 2.7.2.3). Catalysed by phosphoglycerate kinase: LMD38_01310.
(8) 3-Phospho-D-glycerate <=> 2-Phospho-D-glycerate. 2-Phospho-D-glycerate <=> 3-Phospho-D-glycerate (R01518, EC 5.4.2.11, 5.4.2.12). Catalysed by 2,3-bisphosphoglycerate-dependent phosphoglycerate mutase: LMD38_01970, LMD38_08390, gpmA (LMD38_08460), gpmA (LMD38_14465), LMD38_16140, LMD38_17870, LMD38_28275; 2,3-bisphosphoglycerate-independent phosphoglycerate mutase: gpmI (LMD38_01320).
(9) 2-Phospho-D-glycerate <=> Phosphoenolpyruvate. 2-Phospho-D-glycerate <=> Phosphoenolpyruvate + H2O (R00658, EC 4.2.1.11). Catalysed by enolase 1/2/3: eno (LMD38_01325).
(10) Phosphoenolpyruvate => Pyruvate. ATP + Pyruvate <=> ADP + Phosphoenolpyruvate (R00200, EC 2.7.1.40). Catalysed by pyruvate kinase: pyk (LMD38_03935), LMD38_10365.

## Citrate cycle (TCA cycle, Krebs cycle) (module M00009, complete in this genome)
(1) Acetyl-CoA + Oxaloacetate <=> Citrate. Citrate + CoA <=> Acetyl-CoA + H2O + Oxaloacetate (R00351, EC 2.3.3.1, 2.3.3.5). Catalysed by citrate synthase: mmgD (LMD38_15060); 2-methylcitrate synthase: citZ (LMD38_03955).
(2) Citrate => Isocitrate. Citrate <=> cis-Aconitate + H2O (R01325, EC 4.2.1.3). Catalysed by aconitate hydratase A / 2-methylisocitrate dehydratase: acnA (LMD38_09025). Then: Isocitrate <=> cis-Aconitate + H2O (R01900, EC 4.2.1.3). Catalysed by aconitate hydratase A / 2-methylisocitrate dehydratase: acnA. Alternatively: Citrate <=> Isocitrate (R01324, EC 4.2.1.3). Catalysed by aconitate hydratase A / 2-methylisocitrate dehydratase: acnA.
(3) Isocitrate => 2-Oxoglutarate. Isocitrate + NADP+ <=> Oxalosuccinate + NADPH + H+ (R01899, EC 1.1.1.42). Catalysed by isocitrate dehydrogenase: icd (LMD38_03960). Then: Oxalosuccinate <=> 2-Oxoglutarate + CO2 (R00268, EC 1.1.1.42). Catalysed by isocitrate dehydrogenase: icd. Alternatively: Isocitrate + NADP+ <=> 2-Oxoglutarate + CO2 + NADPH + H+ (R00267, EC 1.1.1.42). Catalysed by isocitrate dehydrogenase: icd.
(4) 2-Oxoglutarate + Enzyme N6-(lipoyl)lysine => [Dihydrolipoyllysine-residue succinyltransferase] S-succinyldihydrolipoyllysine. 2-Oxoglutarate + Thiamin diphosphate <=> 3-Carboxy-1-hydroxypropyl-ThPP + CO2 (R00621, EC 1.2.4.2). Catalysed by 2-oxoglutarate dehydrogenase E1 component: odhA (LMD38_20110). Then: 3-Carboxy-1-hydroxypropyl-ThPP + Enzyme N6-(lipoyl)lysine <=> [Dihydrolipoyllysine-residue succinyltransferase] S-succinyldihydrolipoyllysine + Thiamin diphosphate (R03316, EC 1.2.4.2). Catalysed by 2-oxoglutarate dehydrogenase E1 component: odhA. Alternatively: 2-Oxoglutarate + Enzyme N6-(lipoyl)lysine <=> [Dihydrolipoyllysine-residue succinyltransferase] S-succinyldihydrolipoyllysine + CO2 (R01700, EC 1.2.4.2). Catalysed by 2-oxoglutarate dehydrogenase E1 component: odhA.
(5) [Dihydrolipoyllysine-residue succinyltransferase] S-succinyldihydrolipoyllysine => Succinyl-CoA + Enzyme N6-(dihydrolipoyl)lysine. Succinyl-CoA + Enzyme N6-(dihydrolipoyl)lysine <=> CoA + [Dihydrolipoyllysine-residue succinyltransferase] S-succinyldihydrolipoyllysine (R02570, EC 2.3.1.61). Catalysed by 2-oxoglutarate dehydrogenase E2 component (dihydrolipoamide succinyltransferase): odhB (LMD38_20115).
(6) Enzyme N6-(dihydrolipoyl)lysine => Enzyme N6-(lipoyl)lysine. Enzyme N6-(dihydrolipoyl)lysine + NAD+ <=> Enzyme N6-(lipoyl)lysine + NADH + H+ (R07618, EC 1.8.1.4). Catalysed by dihydrolipoyl dehydrogenase: lpdA (LMD38_06260), lpdA (LMD38_07265), lpdA (LMD38_13205).
Alternative to steps 4-5: 2-Oxoglutarate <=> Succinyl-CoA. 2 Reduced ferredoxin + Succinyl-CoA + CO2 + 2 H+ <=> 2 Oxidized ferredoxin + 2-Oxoglutarate + CoA (R01197, EC 1.2.7.11, 1.2.7.3). Catalysed by 2-oxoglutarate/2-oxoacid ferredoxin oxidoreductase subunit alpha: LMD38_08255; 2-oxoglutarate/2-oxoacid ferredoxin oxidoreductase subunit beta: LMD38_08260.
(7) Succinyl-CoA <=> Succinate. ATP + Succinate + CoA <=> ADP + Orthophosphate + Succinyl-CoA (R00405, EC 6.2.1.5). Catalysed by succinyl-CoA synthetase alpha subunit: sucD (LMD38_07955); succinyl-CoA synthetase beta subunit: sucC (LMD38_07950). Alternatively: Succinyl-CoA + Acetate <=> Acetyl-CoA + Succinate (R10343, EC 2.8.3.18). Catalysed by succinyl-CoA:acetate CoA-transferase: LMD38_17290.
(8) Succinate <=> Fumarate. Quinone + Succinate <=> Hydroquinone + Fumarate (R02164, EC 1.3.5.1). Catalysed by succinate dehydrogenase flavoprotein subunit: sdhA (LMD38_04325); succinate dehydrogenase iron-sulfur subunit: sdhB (LMD38_04330); succinate dehydrogenase cytochrome b subunit: sdhC (LMD38_04320).
(9) Fumarate <=> (S)-Malate. (S)-Malate <=> Fumarate + H2O (R01082, EC 4.2.1.2). Catalysed by fumarate hydratase, class I: fumA (LMD38_23720); fumarate hydratase, class II: fumC (LMD38_17775).
(10) (S)-Malate => Oxaloacetate. (S)-Malate + NAD+ <=> Oxaloacetate + NADH + H+ (R00342, EC 1.1.1.37). Catalysed by malate dehydrogenase: mdh (LMD38_03965). Alternatively: (S)-Malate + Quinone <=> Oxaloacetate + Hydroquinone (R00361, EC 1.1.5.4). Catalysed by malate dehydrogenase (quinone): LMD38_12245.

## Methylcitrate cycle (module M00982, complete in this genome)
(1) Oxaloacetate + Propanoyl-CoA <=> 2-Methylcitrate. 2-Methylcitrate + CoA <=> Propanoyl-CoA + Oxaloacetate + H2O (R00931, EC 2.3.3.5). Catalysed by 2-methylcitrate synthase: citZ.
(2) 2-Methylcitrate => 2-Methyl-trans-aconitate. Reaction R11263.
(3) 2-Methyl-trans-aconitate => (Z)-But-2-ene-1,2,3-tricarboxylate. Reaction R11264.
Alternative to steps 2-3: 2-Methylcitrate => (Z)-But-2-ene-1,2,3-tricarboxylate. 2-Methylcitrate <=> (Z)-But-2-ene-1,2,3-tricarboxylate + H2O (R04424, EC 4.2.1.79). Catalysed by 2-methylcitrate dehydratase: prpD (LMD38_15055).
(4) (Z)-But-2-ene-1,2,3-tricarboxylate <=> (2S,3R)-3-Hydroxybutane-1,2,3-tricarboxylate. (2S,3R)-3-Hydroxybutane-1,2,3-tricarboxylate <=> (Z)-But-2-ene-1,2,3-tricarboxylate + H2O (R04425, EC 4.2.1.99). Catalysed by aconitate hydratase A / 2-methylisocitrate dehydratase: acnA.
(5) (2S,3R)-3-Hydroxybutane-1,2,3-tricarboxylate <=> Succinate. (2S,3R)-3-Hydroxybutane-1,2,3-tricarboxylate <=> Pyruvate + Succinate (R00409, EC 4.1.3.30). Catalysed by isocitrate/methylisocitrate lyase: aceA (LMD38_20790); methylisocitrate lyase: prpB (LMD38_15050).
(6) Succinate <=> Fumarate. Reaction R02164 (sdhA, sdhB, sdhC), as in step 8 of module M00009.
(7) Fumarate <=> (S)-Malate. Reaction R01082 (fumA, fumC), as in step 9 of module M00009.
(8) (S)-Malate => Oxaloacetate. Reaction R00342 (mdh), as in step 10 of module M00009. Alternatively: Reaction R00361 (LMD38_12245), as in step 10 of module M00009.

## Glyoxylate cycle (module M00012, complete in this genome)
(1) Acetyl-CoA + Oxaloacetate <=> Citrate. Reaction R00351 (mmgD, citZ), as in step 1 of module M00009.
(2) Citrate => cis-Aconitate. Reaction R01325 (acnA), as in step 2 of module M00009.
(3) cis-Aconitate => Isocitrate. Reaction R01900 (acnA), as in step 2 of module M00009.
(4) Isocitrate => Glyoxylate. Isocitrate <=> Succinate + Glyoxylate (R00479, EC 4.1.3.1). Catalysed by isocitrate/methylisocitrate lyase: aceA.
(5) Acetyl-CoA + Glyoxylate <=> (S)-Malate. (S)-Malate + CoA <=> Acetyl-CoA + H2O + Glyoxylate (R00472, EC 2.3.3.9). Catalysed by malate synthase: aceB (LMD38_20795).
(6) (S)-Malate <=> Oxaloacetate. Reaction R00342 (mdh), as in step 10 of module M00009.

## Glycine cleavage system (module M00621, complete in this genome)
(1) Glycine + Lipoylprotein <=> [Protein]-S8-aminomethyldihydrolipoyllysine + CO2 (R03425, EC 1.4.4.2). Catalysed by glycine cleavage system P protein (glycine dehydrogenase) subunit 1: gcvPA (LMD38_05855); glycine cleavage system P protein (glycine dehydrogenase) subunit 2: gcvPB (LMD38_05860).
(2) [Protein]-S8-aminomethyldihydrolipoyllysine + Tetrahydrofolate <=> Dihydrolipoylprotein + 5,10-Methylenetetrahydrofolate + Ammonia (R04125, EC 2.1.2.10). Catalysed by glycine cleavage system T protein (aminomethyltransferase): gcvT (LMD38_05850).
(3) Dihydrolipoylprotein => Lipoylprotein. Dihydrolipoylprotein + NAD+ <=> Lipoylprotein + NADH + H+ (R03815, EC 1.8.1.4). Catalysed by dihydrolipoyl dehydrogenase: lpdA.
(4) From the substrate of step 2: Glycine + Tetrahydrofolate => Ammonia + 5,10-Methylenetetrahydrofolate. Glycine + Tetrahydrofolate + NAD+ <=> 5,10-Methylenetetrahydrofolate + Ammonia + CO2 + NADH + H+ (R01221, EC 1.4.1.27). Catalysed by glycine cleavage system P protein (glycine dehydrogenase) subunit 1: gcvPA; glycine cleavage system P protein (glycine dehydrogenase) subunit 2: gcvPB; dihydrolipoyl dehydrogenase: lpdA; glycine cleavage system T protein (aminomethyltransferase): gcvT; glycine cleavage system H protein: gcvH (LMD38_01865).

## Cysteine biosynthesis, serine => cysteine (module M00021, complete in this genome)
(1) L-Serine => O-Acetyl-L-serine. L-Serine + Acetyl-CoA <=> O-Acetyl-L-serine + CoA (R00586, EC 2.3.1.30). Catalysed by serine O-acetyltransferase: cysE (LMD38_25715).
(2) O-Acetyl-L-serine + Hydrogen sulfide => L-Cysteine. O-Acetyl-L-serine + Hydrogen sulfide <=> L-Cysteine + Acetate (R00897, EC 2.5.1.47). Catalysed by cysteine synthase: cysK (LMD38_17430), cysK (LMD38_25890).

## Phosphate acetyltransferase-acetate kinase pathway, acetyl-CoA => acetate (module M00579, complete in this genome)
(1) Acetyl-CoA <=> Acetyl phosphate. Acetyl-CoA + Orthophosphate <=> CoA + Acetyl phosphate (R00230, EC 2.3.1.8). Catalysed by phosphate acetyltransferase: pta (LMD38_26915).
(2) Acetyl phosphate <=> Acetate. ATP + Acetate <=> ADP + Acetyl phosphate (R00315, EC 2.7.2.1). Catalysed by acetate kinase: ackA (LMD38_03720).

## Reductive pentose phosphate cycle (Calvin cycle) (module M00165, partly present)
(1) CO2 + D-Ribulose 1,5-bisphosphate => 3-Phospho-D-glycerate. Reaction R00024.
(2) 3-Phospho-D-glycerate <=> 3-Phospho-D-glyceroyl phosphate. Reaction R01512 (LMD38_01310), as in step 7 of module M00001.
(3) 3-Phospho-D-glyceroyl phosphate <=> D-Glyceraldehyde 3-phosphate. Reaction R01061 (gap, LMD38_04010), as in step 6 of module M00001. Alternatively: Reaction R01063 (LMD38_04010), as in step 6 of module M00001.
(4) D-Glyceraldehyde 3-phosphate <=> Glycerone phosphate. Reaction R01015 (tpiA), as in step 5 of module M00001.
(5) D-Glyceraldehyde 3-phosphate + Glycerone phosphate <=> D-Fructose 1,6-bisphosphate. Reaction R01068 (LMD38_00145), as in step 4 of module M00001.
(6) D-Fructose 1,6-bisphosphate => D-Fructose 6-phosphate. D-Fructose 1,6-bisphosphate + H2O <=> D-Fructose 6-phosphate + Orthophosphate (R00762, EC 3.1.3.11). Catalysed by fructose-1,6-bisphosphatase II: glpX (LMD38_00155), glpX (LMD38_02010).
(7) D-Fructose 6-phosphate + D-Glyceraldehyde 3-phosphate <=> D-Erythrose 4-phosphate + D-Xylulose 5-phosphate. Reaction R01067 (tkt), as in step 8 of module M00004.
(8) D-Erythrose 4-phosphate + Glycerone phosphate => Sedoheptulose 1,7-bisphosphate. Sedoheptulose 1,7-bisphosphate <=> Glycerone phosphate + D-Erythrose 4-phosphate (R01829, EC 4.1.2.13). Catalysed by fructose-bisphosphate aldolase, class II: LMD38_00145.
(9) From the product of step 7: D-Erythrose 4-phosphate + D-Fructose 6-phosphate <=> Sedoheptulose 7-phosphate + D-Glyceraldehyde 3-phosphate. Reaction R08575 (fsa), as in step 7 of module M00004.
(10) From the product of step 8: Sedoheptulose 1,7-bisphosphate => Sedoheptulose 7-phosphate. Reaction R01845.
(11) Sedoheptulose 7-phosphate + D-Glyceraldehyde 3-phosphate <=> D-Ribose 5-phosphate + D-Xylulose 5-phosphate. Reaction R01641 (tkt), as in step 6 of module M00004.
(12) D-Ribose 5-phosphate <=> D-Ribulose 5-phosphate. Reaction R01056 (rpiA, rpiB), as in step 5 of module M00004.
(13) From the product of step 11: D-Xylulose 5-phosphate <=> D-Ribulose 5-phosphate. Reaction R01529 (rpe), as in step 4 of module M00004.
(14) D-Ribulose 5-phosphate => D-Ribulose 1,5-bisphosphate. Reaction R01523.

## Reductive citrate cycle (Arnon-Buchanan cycle) (module M00173, partly present)
(1) Acetyl-CoA <=> Pyruvate. 2 Reduced ferredoxin + Acetyl-CoA + CO2 + 2 H+ <=> 2 Oxidized ferredoxin + Pyruvate + CoA (R01196, EC 1.2.7.11). Catalysed by 2-oxoglutarate/2-oxoacid ferredoxin oxidoreductase subunit alpha: LMD38_08255; 2-oxoglutarate/2-oxoacid ferredoxin oxidoreductase subunit beta: LMD38_08260.
(2) Pyruvate => Phosphoenolpyruvate. Reaction R00199 or R00206.
(3) Phosphoenolpyruvate => Oxaloacetate. Reaction R00345.
Alternative to steps 2-3: Pyruvate => Oxaloacetate. ATP + Pyruvate + HCO3- <=> ADP + Orthophosphate + Oxaloacetate (R00344, EC 6.4.1.1). Catalysed by pyruvate carboxylase: pyc (LMD38_07380).
(4) Oxaloacetate <=> (S)-Malate. Reaction R00342 (mdh), as in step 10 of module M00009.
(5) (S)-Malate <=> Fumarate. Reaction R01082 (fumA, fumC), as in step 9 of module M00009.
(6) Fumarate <=> Succinate. Reaction R02164 (sdhA, sdhB, sdhC), as in step 8 of module M00009.
(7) Succinate <=> Succinyl-CoA. Reaction R00405 (sucD, sucC), as in step 7 of module M00009.
(8) Succinyl-CoA <=> 2-Oxoglutarate. Reaction R01197 (LMD38_08255, LMD38_08260), as in the alternative to steps 4-5 of module M00009.
(9) 2-Oxoglutarate <=> Isocitrate. Reaction R00267 (icd), as in step 3 of module M00009.
(10) Isocitrate => cis-Aconitate. Reaction R01900 (acnA), as in step 2 of module M00009.
(11) cis-Aconitate => Citrate. Reaction R01325 (acnA), as in step 2 of module M00009.
(12) Citrate => (3S)-Citryl-CoA. Reaction R01322.
(13) (3S)-Citryl-CoA => Oxaloacetate + Acetyl-CoA. Reaction R00354.

## Serine biosynthesis, glycerate-3P => serine (module M00020, partly present)
(1) 3-Phospho-D-glycerate => 3-Phosphonooxypyruvate. 3-Phospho-D-glycerate + NAD+ <=> 3-Phosphonooxypyruvate + NADH + H+ (R01513, EC 1.1.1.95). Catalysed by D-3-phosphoglycerate dehydrogenase / 2-oxoglutarate reductase: LMD38_10850.
(2) 3-Phosphonooxypyruvate => O-Phospho-L-serine. O-Phospho-L-serine + 2-Oxoglutarate <=> 3-Phosphonooxypyruvate + L-Glutamate (R04173, EC 2.6.1.52). Catalysed by phosphoserine aminotransferase: serC (LMD38_10845).
(3) O-Phospho-L-serine => L-Serine. Reaction R00582.

## Further reactions
Acetyl-CoA => Malonyl-CoA. ATP + Acetyl-CoA + HCO3- <=> ADP + Orthophosphate + Malonyl-CoA (R00742, EC 6.4.1.2). Catalysed by acetyl-CoA carboxylase, biotin carboxylase subunit: accC (LMD38_06065), LMD38_14360; acetyl-CoA carboxylase carboxyl transferase subunit alpha: accA (LMD38_03925); acetyl-CoA carboxylase carboxyl transferase subunit beta: accD (LMD38_03920).
(S)-Methylmalonyl-CoA => (R)-Methylmalonyl-CoA. (R)-Methylmalonyl-CoA <=> (S)-Methylmalonyl-CoA (R02765, EC 5.1.99.1). Catalysed by methylmalonyl-CoA/ethylmalonyl-CoA epimerase: LMD38_17095.
Crotonoyl-CoA <=> (S)-3-Hydroxybutanoyl-CoA. (S)-3-Hydroxybutanoyl-CoA <=> Crotonoyl-CoA + H2O (R03026, EC 4.2.1.150). Catalysed by short-chain-enoyl-CoA hydratase: LMD38_14345.
(S)-3-Hydroxybutanoyl-CoA <=> Acetoacetyl-CoA. (S)-3-Hydroxybutanoyl-CoA + NAD+ <=> Acetoacetyl-CoA + NADH + H+ (R01975, EC 1.1.1.35). Catalysed by 3-hydroxyacyl-CoA dehydrogenase: LMD38_01785.
Acetoacetyl-CoA <=> Acetyl-CoA. 2 Acetyl-CoA <=> CoA + Acetoacetyl-CoA (R00238, EC 2.3.1.9). Catalysed by acetyl-CoA C-acetyltransferase: LMD38_06980, LMD38_08955.
Acetoacetyl-CoA <=> (R)-3-Hydroxybutanoyl-CoA. (R)-3-Hydroxybutanoyl-CoA + NADP+ <=> Acetoacetyl-CoA + NADPH + H+ (R01977, EC 1.1.1.36). Catalysed by acetoacetyl-CoA reductase: phbB (LMD38_19770).
(R)-3-Hydroxybutanoyl-CoA <=> Crotonoyl-CoA. (R)-3-Hydroxybutanoyl-CoA <=> Crotonoyl-CoA + H2O (R03027, EC 4.2.1.55). Catalysed by 3-hydroxybutyryl-CoA dehydratase: LMD38_19790.
(2S)-Ethylmalonyl-CoA <=> (2R)-Ethylmalonyl-CoA (R09979, EC 5.1.99.1). Catalysed by methylmalonyl-CoA/ethylmalonyl-CoA epimerase: LMD38_17095.
Hydrogen peroxide => Oxygen. 2 Hydrogen peroxide <=> Oxygen + 2 H2O (R00009, EC 1.11.1.6). Catalysed by catalase: LMD38_12010, katB (LMD38_20660).
Glycine => L-Serine. 5,10-Methylenetetrahydrofolate + Glycine + H2O <=> Tetrahydrofolate + L-Serine (R00945, EC 2.1.2.1). Catalysed by glycine hydroxymethyltransferase: glyA (LMD38_00250).
(S)-Malate <=> Pyruvate. (S)-Malate + NAD+ <=> Pyruvate + CO2 + NADH + H+ (R00214, EC 1.1.1.38). Catalysed by malate dehydrogenase (oxaloacetate-decarboxylating): LMD38_03910, malS (LMD38_17630).
Acetate => Acetyl-CoA. ATP + Acetate + CoA <=> AMP + Diphosphate + Acetyl-CoA (R00235, EC 6.2.1.1). Catalysed by acetyl-CoA synthetase: acsA (LMD38_03590), LMD38_03680, LMD38_14335.
Formate + Tetrahydrofolate => 10-Formyltetrahydrofolate. Tetrahydrofolate + Formate + ATP <=> ADP + Orthophosphate + 10-Formyltetrahydrofolate (R00943, EC 6.3.4.3). Catalysed by formate--tetrahydrofolate ligase: LMD38_15905.
10-Formyltetrahydrofolate => 5,10-Methenyltetrahydrofolate. 5,10-Methenyltetrahydrofolate + H2O <=> 10-Formyltetrahydrofolate + H+ (R01655, EC 3.5.4.9). Catalysed by methylenetetrahydrofolate dehydrogenase (NADP+) / methenyltetrahydrofolate cyclohydrolase: folD (LMD38_06080).
5,10-Methenyltetrahydrofolate => 5,10-Methylenetetrahydrofolate. 5,10-Methylenetetrahydrofolate + NADP+ <=> 5,10-Methenyltetrahydrofolate + NADPH (R01220, EC 1.5.1.5). Catalysed by methylenetetrahydrofolate dehydrogenase (NADP+) / methenyltetrahydrofolate cyclohydrolase: folD.
Propanoyl-CoA => Propenoyl-CoA. Electron-transferring flavoprotein + Propanoyl-CoA <=> Reduced electron-transferring flavoprotein + Propenoyl-CoA (R04432, EC 1.3.8.1). Catalysed by butyryl-CoA dehydrogenase: acdA (LMD38_00110).
3-Oxopropanoate => Acetyl-CoA. 3-Oxopropanoate + CoA + NAD+ <=> Acetyl-CoA + CO2 + NADH + H+ (R00705, EC 1.2.1.18, 1.2.1.27). Catalysed by malonate-semialdehyde dehydrogenase (acetylating) / methylmalonate-semialdehyde dehydrogenase: LMD38_15035.
3-Oxopropanoate => Acetyl-CoA. 3-Oxopropanoate + CoA + NADP+ <=> Acetyl-CoA + CO2 + NADPH + H+ (R00706, EC 1.2.1.18). Catalysed by malonate-semialdehyde dehydrogenase (acetylating) / methylmalonate-semialdehyde dehydrogenase: LMD38_15035.
2-Dehydro-3-deoxy-D-gluconate => 2-Dehydro-3-deoxy-6-phospho-D-gluconate. ATP + 2-Dehydro-3-deoxy-D-gluconate <=> ADP + 2-Dehydro-3-deoxy-6-phospho-D-gluconate (R01541, EC 2.7.1.45). Catalysed by 2-dehydro-3-deoxygluconokinase: LMD38_02640.
Oxaloacetate => Phosphoenolpyruvate. ATP + Oxaloacetate <=> ADP + Phosphoenolpyruvate + CO2 (R00341, EC 4.1.1.49). Catalysed by phosphoenolpyruvate carboxykinase (ATP): pckA (LMD38_03065).
D-Ribose 5-phosphate <=> 5-Phospho-alpha-D-ribose 1-diphosphate. ATP + D-Ribose 5-phosphate <=> AMP + 5-Phospho-alpha-D-ribose 1-diphosphate (R01049, EC 2.7.6.1). Catalysed by ribose-phosphate pyrophosphokinase: LMD38_25990.
Pyruvate => Acetyl-CoA. Pyruvate + CoA + NAD+ <=> Acetyl-CoA + CO2 + NADH + H+ (R00209, EC 1.2.1.104). Catalysed by pyruvate dehydrogenase E1 component subunit alpha: pdhA (LMD38_07250); pyruvate dehydrogenase E1 component subunit beta: pdhB (LMD38_07255); dihydrolipoyl dehydrogenase: lpdA; pyruvate dehydrogenase E2 component (dihydrolipoyllysine-residue acetyltransferase): pdhC (LMD38_07260), LMD38_13200.
Butanoyl-CoA => Crotonoyl-CoA. Butanoyl-CoA + FAD <=> FADH2 + Crotonoyl-CoA (R01175, EC 1.3.8.1). Catalysed by butyryl-CoA dehydrogenase: acdA.
(S)-3-Hydroxybutanoyl-CoA <=> Acetoacetyl-CoA. (S)-3-Hydroxybutanoyl-CoA + NADP+ <=> Acetoacetyl-CoA + NADPH + H+ (R01976, EC 1.1.1.157). Catalysed by 3-hydroxybutyryl-CoA dehydrogenase: LMD38_00100.
D-Glyceraldehyde 3-phosphate => 3-Phospho-D-glycerate. D-Glyceraldehyde 3-phosphate + NADP+ + H2O <=> 3-Phospho-D-glycerate + NADPH + H+ (R01058, EC 1.2.1.9). Catalysed by glyceraldehyde-3-phosphate dehydrogenase (NADP+): gapN (LMD38_21740).
2-Oxoglutarate => Succinyl-CoA. 2-Oxoglutarate + CoA + NAD+ <=> Succinyl-CoA + CO2 + NADH + H+ (R08549, EC 1.2.1.105). Catalysed by 2-oxoglutarate dehydrogenase E1 component: odhA; dihydrolipoyl dehydrogenase: lpdA; 2-oxoglutarate dehydrogenase E2 component (dihydrolipoamide succinyltransferase): odhB.
alpha-D-Glucose 6-phosphate <=> beta-D-Fructose 6-phosphate (R02740, EC 5.3.1.9). Catalysed by glucose-6-phosphate isomerase: LMD38_02350.
L-Serine => Ammonia + Pyruvate. L-Serine <=> Pyruvate + Ammonia (R00220, EC 4.3.1.17, 4.3.1.19). Catalysed by L-serine dehydratase: sdaAB (LMD38_06385), sdaAA (LMD38_06390); threonine dehydratase: tdcB (LMD38_14550), ilvA (LMD38_17345).
Formate => CO2. Formate + NAD+ <=> H+ + CO2 + NADH (R00519, EC 1.17.1.9). Catalysed by formate dehydrogenase major subunit: fdhF (LMD38_09235), fdhF (LMD38_23125).
D-Gluconic acid => 6-Phospho-D-gluconate. ATP + D-Gluconic acid <=> ADP + 6-Phospho-D-gluconate (R01737, EC 2.7.1.12). Catalysed by gluconokinase: gntK (LMD38_10105), gntK (LMD38_15395).
Formaldehyde => Formate. S-Formylglutathione + H2O <=> Formate + Glutathione (R00527, EC 3.1.2.12). Catalysed by S-formylglutathione hydrolase: fghA (LMD38_28105).
Formaldehyde => Formate. S-(Hydroxymethyl)glutathione + NAD+ <=> S-Formylglutathione + NADH + H+ (R06983, EC 1.1.1.284). Catalysed by S-(hydroxymethyl)glutathione dehydrogenase / alcohol dehydrogenase: LMD38_11435, LMD38_28110.
Links beta-D-Glucose and D-Glucono-1,5-lactone. beta-D-Glucose + NAD+ <=> D-Glucono-1,5-lactone + NADH + H+ (R01520, EC 1.1.1.47). Catalysed by glucose 1-dehydrogenase: LMD38_03330.
Links beta-D-Glucose and D-Glucono-1,5-lactone. beta-D-Glucose + NADP+ <=> D-Glucono-1,5-lactone + NADPH + H+ (R01521, EC 1.1.1.47). Catalysed by glucose 1-dehydrogenase: LMD38_03330.

## Modules complete in this genome
Cysteine biosynthesis, serine => cysteine (M00021)
Citrate cycle, first carbon oxidation, oxaloacetate => 2-oxoglutarate (M00010)
Citrate cycle, second carbon oxidation, 2-oxoglutarate => oxaloacetate (M00011)
Glyoxylate cycle (M00012)
Glycolysis, core module involving three-carbon compounds (M00002)
Pentose phosphate pathway (Pentose phosphate cycle) (M00004)
PRPP biosynthesis, ribose-5P => PRPP (M00005)
Pentose phosphate pathway, oxidative phase, glucose-6P => ribulose-5P (M00006)
Glycolysis (Embden-Meyerhof pathway), glucose => pyruvate (M00001)
Pentose phosphate pathway, non-oxidative phase, fructose-6P => ribose-5P (M00007)
Citrate cycle (TCA cycle, Krebs cycle) (M00009)
Glycine cleavage system (M00621)
Phosphate acetyltransferase-acetate kinase pathway, acetyl-CoA => acetate (M00579)
Pyruvate oxidation, pyruvate => acetyl-CoA (M00307)
Methylcitrate cycle (M00982)
